One subsystem of EMBL GEMs Holdemanella biformis DSM 3989, a genome-scale metabolic model of Holdemanella biformis DSM 3989: 10 reactions and 5 genes.
The model file names no subsystems; reactions are grouped by the subsystem or pathway that their identifiers have in BiGG, VMH, KEGG or MetaCyc, so a group may be only a fragment of its pathway.

1. Arginine decarboxylase, EC 4.1.1.19
   L-Arginine + H+ => Agmatine + CO2  (cytosol)
   Genes: EUBIFOR_RS08120

2. Carbamoyl-phosphate synthase (glutamine-hydrolysing), EC 6.3.5.5
   2 ATP + L-Glutamine + H2O + Bicarbonate => 2 ADP + Carbamoyl phosphate + L-Glutamate + 2 H+ + Phosphate  (cytosol)
   Genes: (carB and carA) or (carB and carA)

3. Glutamate 5-kinase, EC 2.7.2.11
   ATP + L-Glutamate => ADP + L-Glutamate 5-phosphate  (cytosol)

4. Glutamate 5 semialdehyde dehydrogenase, EC 1.2.1.41
   L-Glutamate 5-phosphate + H+ + NADH => L-Glutamate 5-semialdehyde + NAD+ + Phosphate  (cytosol)

5. L-glutamate 5-semialdehyde dehydratase (spontaneous)
   L-Glutamate 5-semialdehyde => 1-Pyrroline-5-carboxylate + H+ + H2O  (cytosol)
   Genes: none (spontaneous)

6. Pyrroline-5-carboxylate reductase, EC 1.5.1.2
   1-Pyrroline-5-carboxylate + 2 H+ + NADPH => NADP+ + L-Proline  (cytosol)
   Genes: proC

7. Pyrroline-5-carboxylate reductase(nadh), EC 1.5.99.8
   1-Pyrroline-5-carboxylate + 2 H+ + NADH => NAD+ + L-Proline  (cytosol)
   Genes: proC

8. Ornithine Decarboxylase, EC 4.1.1.17
   H+ + Ornithine => CO2 + Putrescine  (cytosol)
   Genes: EUBIFOR_RS08120

9. Putrescine Transaminase, EC 2.6.1.82
   2-Oxoglutarate + Putrescine => 4-Aminobutanal + L-Glutamate  (cytosol)

10. Aminobutyraldehyde dehydrogenase, EC 1.2.1.3
   4-Aminobutanal + H2O + NAD+ => 4-Aminobutanoate + 2 H+ + NADH  (cytosol)
   Genes: EUBIFOR_RS11580

Genes: EUBIFOR_RS11580, EUBIFOR_RS08120, carB, carA, proC

Subsystem: Arginine and proline metabolism